Pathway: Lipoic acid metabolism - Rhizobium etli CFN 42
KEGG pathway ret00785
Organism: Rhizobium etli CFN 42 (Prokaryotes > Bacteria > Alphaproteobacteria > Rhizobium)
Projected from a reference pathway through KEGG orthologs, so not all of it need apply to this organism.
Class: Metabolism > Metabolism of cofactors and vitamins

[Pyruvate oxidation, pyruvate => acetyl-CoA (module M00307, complete in this genome)]
(1) Pyruvate + Thiamin diphosphate => 2-(alpha-Hydroxyethyl)thiamine diphosphate. Pyruvate + Thiamin diphosphate <=> 2-(alpha-Hydroxyethyl)thiamine diphosphate + CO2 (R00014, EC 1.2.4.1). Catalysed by pyruvate dehydrogenase E1 component subunit alpha: pdhA1 (RHE_CH01933); pyruvate dehydrogenase E1 component subunit beta: pdhA2 (RHE_CH01934).
(2) 2-(alpha-Hydroxyethyl)thiamine diphosphate + Enzyme N6-(lipoyl)lysine <=> [Dihydrolipoyllysine-residue acetyltransferase] S-acetyldihydrolipoyllysine + Thiamin diphosphate (R03270, EC 1.2.4.1). Catalysed by pyruvate dehydrogenase E1 component subunit alpha: pdhA1; pyruvate dehydrogenase E1 component subunit beta: pdhA2.
(3) [Dihydrolipoyllysine-residue acetyltransferase] S-acetyldihydrolipoyllysine => Acetyl-CoA + Enzyme N6-(dihydrolipoyl)lysine. Acetyl-CoA + Enzyme N6-(dihydrolipoyl)lysine <=> CoA + [Dihydrolipoyllysine-residue acetyltransferase] S-acetyldihydrolipoyllysine (R02569, EC 2.3.1.12). Catalysed by pyruvate dehydrogenase E2 component (dihydrolipoyllysine-residue acetyltransferase): pdhB (RHE_CH01935).
Alternative to steps 1-3: Pyruvate => Acetyl-CoA. Pyruvate + CoA + NAD+ <=> Acetyl-CoA + CO2 + NADH + H+ (R00209, EC 1.2.1.104). Catalysed by pyruvate dehydrogenase E1 component subunit alpha: pdhA1; pyruvate dehydrogenase E1 component subunit beta: pdhA2; dihydrolipoyl dehydrogenase: lpdAch1 (RHE_CH01938), lpdAch2 (RHE_CH03882), lpdAc (RHE_PC00073); pyruvate dehydrogenase E2 component (dihydrolipoyllysine-residue acetyltransferase): pdhB.
(4) Enzyme N6-(dihydrolipoyl)lysine <=> Enzyme N6-(lipoyl)lysine. Enzyme N6-(dihydrolipoyl)lysine + NAD+ <=> Enzyme N6-(lipoyl)lysine + NADH + H+ (R07618, EC 1.8.1.4). Catalysed by dihydrolipoyl dehydrogenase: lpdAch1, lpdAch2, lpdAc.

[Lipoic acid biosynthesis, plants and bacteria, octanoyl-ACP => dihydrolipoyl-E2/H (module M00881, complete in this genome)]
(1) Octanoyl-[acp] => [Lipoyl-carrier protein E2]-N6-octanoyl-L-lysine. Octanoyl-[acp] + Lipoyl-carrier protein E2 <=> [Lipoyl-carrier protein E2]-N6-octanoyl-L-lysine + Acyl-carrier protein (R12427, EC 2.3.1.181). Catalysed by lipoyl(octanoyl) transferase: lipB (RHE_CH02223).
(2) [Lipoyl-carrier protein E2]-N6-octanoyl-L-lysine => Enzyme N6-(dihydrolipoyl)lysine. [Lipoyl-carrier protein E2]-N6-octanoyl-L-lysine + [Fe-S] cluster scaffold protein carrying a [4Fe-4S]2+ cluster + 2 S-Adenosyl-L-methionine + 2 Reduced [2Fe-2S] ferredoxin + 8 H+ <=> Enzyme N6-(dihydrolipoyl)lysine + [Fe-S] cluster scaffold protein + 2 Hydrogen sulfide + 4 Fe2+ + 2 L-Methionine + 2 5'-Deoxyadenosine + 2 Oxidized [2Fe-2S] ferredoxin (R12423, EC 2.8.1.8). Catalysed by lipoyl synthase: lipA (RHE_CH01941).
(3) From the substrate of step 1: Octanoyl-[acp] => [Glycine cleavage system H]-N6-octanoyl-L-lysine. Octanoyl-[acp] + Glycine cleavage system H <=> [Glycine cleavage system H]-N6-octanoyl-L-lysine + Acyl-carrier protein (R12428, EC 2.3.1.181). Catalysed by lipoyl(octanoyl) transferase: lipB.
(4) [Glycine cleavage system H]-N6-octanoyl-L-lysine => Dihydrolipoylprotein. [Glycine cleavage system H]-N6-octanoyl-L-lysine + [Fe-S] cluster scaffold protein carrying a [4Fe-4S]2+ cluster + 2 S-Adenosyl-L-methionine + 2 Reduced [2Fe-2S] ferredoxin + 8 H+ <=> Dihydrolipoylprotein + [Fe-S] cluster scaffold protein + 2 Hydrogen sulfide + 4 Fe2+ + 2 L-Methionine + 2 5'-Deoxyadenosine + 2 Oxidized [2Fe-2S] ferredoxin (R12424, EC 2.8.1.8). Catalysed by lipoyl synthase: lipA.

[Glycine cleavage system (module M00621, complete in this genome)]
(1) Glycine + Lipoylprotein <=> [Protein]-S8-aminomethyldihydrolipoyllysine + CO2 (R03425, EC 1.4.4.2). Catalysed by glycine cleavage system P protein (glycine dehydrogenase): gcvP (RHE_CH02243).
(2) [Protein]-S8-aminomethyldihydrolipoyllysine + Tetrahydrofolate <=> Dihydrolipoylprotein + 5,10-Methylenetetrahydrofolate + Ammonia (R04125, EC 2.1.2.10). Catalysed by glycine cleavage system T protein (aminomethyltransferase): gcvT (RHE_CH02241), RHE_PE00406, RHE_PE00415.
(3) Dihydrolipoylprotein <=> Lipoylprotein. Dihydrolipoylprotein + NAD+ <=> Lipoylprotein + NADH + H+ (R03815, EC 1.8.1.4). Catalysed by dihydrolipoyl dehydrogenase: lpdAch1, lpdAch2, lpdAc.
(4) From the substrate of step 2: Glycine + Tetrahydrofolate => Ammonia + 5,10-Methylenetetrahydrofolate. Glycine + Tetrahydrofolate + NAD+ <=> 5,10-Methylenetetrahydrofolate + Ammonia + CO2 + NADH + H+ (R01221, EC 1.4.1.27). Catalysed by glycine cleavage system P protein (glycine dehydrogenase): gcvP; dihydrolipoyl dehydrogenase: lpdAch1, lpdAch2, lpdAc; glycine cleavage system T protein (aminomethyltransferase): gcvT, RHE_PE00406, RHE_PE00415; glycine cleavage system H protein: gcvH (RHE_CH02242).

[Further reactions]
Links Enzyme N6-(dihydrolipoyl)lysine + 2-Methylpropanoyl-CoA and [Dihydrolipoyllysine-residue (2-methylpropanoyl)transferase] S-(2-methylpropanoyl)dihydrolipoyllysine. 2-Methylpropanoyl-CoA + Enzyme N6-(dihydrolipoyl)lysine <=> CoA + [Dihydrolipoyllysine-residue (2-methylpropanoyl)transferase] S-(2-methylpropanoyl)dihydrolipoyllysine (R02662, EC 2.3.1.168). Catalysed by 2-oxoisovalerate dehydrogenase E2 component (dihydrolipoyl transacylase): bkdB (RHE_PC00072).
Links Enzyme N6-(dihydrolipoyl)lysine + (S)-2-Methylbutanoyl-CoA and [Dihydrolipoyllysine-residue (2-methylpropanoyl)transferase] S-(2-methylbutanoyl)dihydrolipoyllysine. (S)-2-Methylbutanoyl-CoA + Enzyme N6-(dihydrolipoyl)lysine <=> CoA + [Dihydrolipoyllysine-residue (2-methylpropanoyl)transferase] S-(2-methylbutanoyl)dihydrolipoyllysine (R03174, EC 2.3.1.168). Catalysed by 2-oxoisovalerate dehydrogenase E2 component (dihydrolipoyl transacylase): bkdB.
Links Enzyme N6-(dihydrolipoyl)lysine + 3-Methylbutanoyl-CoA and [Dihydrolipoyllysine-residue (2-methylpropanoyl)transferase] S-(3-methylbutanoyl)dihydrolipoyllysine. 3-Methylbutanoyl-CoA + Enzyme N6-(dihydrolipoyl)lysine <=> CoA + [Dihydrolipoyllysine-residue (2-methylpropanoyl)transferase] S-(3-methylbutanoyl)dihydrolipoyllysine (R04097, EC 2.3.1.168). Catalysed by 2-oxoisovalerate dehydrogenase E2 component (dihydrolipoyl transacylase): bkdB.
2-Oxoglutarate + Thiamin diphosphate => 3-Carboxy-1-hydroxypropyl-ThPP. 2-Oxoglutarate + Thiamin diphosphate <=> 3-Carboxy-1-hydroxypropyl-ThPP + CO2 (R00621, EC 1.2.4.2). Catalysed by 2-oxoglutarate dehydrogenase E1 component: sucA (RHE_CH03888).
3-Carboxy-1-hydroxypropyl-ThPP + Enzyme N6-(lipoyl)lysine <=> [Dihydrolipoyllysine-residue succinyltransferase] S-succinyldihydrolipoyllysine + Thiamin diphosphate (R03316, EC 1.2.4.2). Catalysed by 2-oxoglutarate dehydrogenase E1 component: sucA.
Links Thiamin diphosphate + 3-Methyl-2-oxobutanoic acid and 2-Methyl-1-hydroxypropyl-ThPP. 3-Methyl-2-oxobutanoic acid + Thiamin diphosphate <=> 2-Methyl-1-hydroxypropyl-ThPP + CO2 (R07599, EC 1.2.4.4). Catalysed by 2-oxoisovalerate dehydrogenase E1 component subunit alpha: bkDa1 (RHE_PC00070); 2-oxoisovalerate dehydrogenase E1 component subunit beta: bkDa2 (RHE_PC00071).
Links 2-Methyl-1-hydroxypropyl-ThPP + Enzyme N6-(lipoyl)lysine and Thiamin diphosphate + [Dihydrolipoyllysine-residue (2-methylpropanoyl)transferase] S-(2-methylpropanoyl)dihydrolipoyllysine. 2-Methyl-1-hydroxypropyl-ThPP + Enzyme N6-(lipoyl)lysine <=> [Dihydrolipoyllysine-residue (2-methylpropanoyl)transferase] S-(2-methylpropanoyl)dihydrolipoyllysine + Thiamin diphosphate (R07600, EC 1.2.4.4). Catalysed by 2-oxoisovalerate dehydrogenase E1 component subunit alpha: bkDa1; 2-oxoisovalerate dehydrogenase E1 component subunit beta: bkDa2.
Links Thiamin diphosphate + 4-Methyl-2-oxopentanoate and 3-Methyl-1-hydroxybutyl-ThPP. 4-Methyl-2-oxopentanoate + Thiamin diphosphate <=> 3-Methyl-1-hydroxybutyl-ThPP + CO2 (R07601, EC 1.2.4.4). Catalysed by 2-oxoisovalerate dehydrogenase E1 component subunit alpha: bkDa1; 2-oxoisovalerate dehydrogenase E1 component subunit beta: bkDa2.
Links 3-Methyl-1-hydroxybutyl-ThPP + Enzyme N6-(lipoyl)lysine and Thiamin diphosphate + [Dihydrolipoyllysine-residue (2-methylpropanoyl)transferase] S-(3-methylbutanoyl)dihydrolipoyllysine. 3-Methyl-1-hydroxybutyl-ThPP + Enzyme N6-(lipoyl)lysine <=> [Dihydrolipoyllysine-residue (2-methylpropanoyl)transferase] S-(3-methylbutanoyl)dihydrolipoyllysine + Thiamin diphosphate (R07602, EC 1.2.4.4). Catalysed by 2-oxoisovalerate dehydrogenase E1 component subunit alpha: bkDa1; 2-oxoisovalerate dehydrogenase E1 component subunit beta: bkDa2.
Links Thiamin diphosphate + (S)-3-Methyl-2-oxopentanoic acid and 2-Methyl-1-hydroxybutyl-ThPP. (S)-3-Methyl-2-oxopentanoic acid + Thiamin diphosphate <=> 2-Methyl-1-hydroxybutyl-ThPP + CO2 (R07603, EC 1.2.4.4). Catalysed by 2-oxoisovalerate dehydrogenase E1 component subunit alpha: bkDa1; 2-oxoisovalerate dehydrogenase E1 component subunit beta: bkDa2.
Links 2-Methyl-1-hydroxybutyl-ThPP + Enzyme N6-(lipoyl)lysine and Thiamin diphosphate + [Dihydrolipoyllysine-residue (2-methylpropanoyl)transferase] S-(2-methylbutanoyl)dihydrolipoyllysine. 2-Methyl-1-hydroxybutyl-ThPP + Enzyme N6-(lipoyl)lysine <=> [Dihydrolipoyllysine-residue (2-methylpropanoyl)transferase] S-(2-methylbutanoyl)dihydrolipoyllysine + Thiamin diphosphate (R07604, EC 1.2.4.4). Catalysed by 2-oxoisovalerate dehydrogenase E1 component subunit alpha: bkDa1; 2-oxoisovalerate dehydrogenase E1 component subunit beta: bkDa2.
[Dihydrolipoyllysine-residue succinyltransferase] S-glutaryldihydrolipoyllysine => Enzyme N6-(dihydrolipoyl)lysine + Glutaryl-CoA. Glutaryl-CoA + Enzyme N6-(dihydrolipoyl)lysine <=> CoA + [Dihydrolipoyllysine-residue succinyltransferase] S-glutaryldihydrolipoyllysine (R02571, EC 2.3.1.61). Catalysed by 2-oxoglutarate dehydrogenase E2 component (dihydrolipoamide succinyltransferase): sucB (RHE_CH03887).
[Dihydrolipoyllysine-residue succinyltransferase] S-succinyldihydrolipoyllysine => Succinyl-CoA + Enzyme N6-(dihydrolipoyl)lysine. Succinyl-CoA + Enzyme N6-(dihydrolipoyl)lysine <=> CoA + [Dihydrolipoyllysine-residue succinyltransferase] S-succinyldihydrolipoyllysine (R02570, EC 2.3.1.61). Catalysed by 2-oxoglutarate dehydrogenase E2 component (dihydrolipoamide succinyltransferase): sucB.

[Modules complete in this genome]
Glycine cleavage system (M00621)
Pyruvate oxidation, pyruvate => acetyl-CoA (M00307)
Lipoic acid biosynthesis, plants and bacteria, octanoyl-ACP => dihydrolipoyl-E2/H (M00881)
